KBase model GCF_001878675.1: Purine metabolism
Organism: Virgibacillus halodenitrificans
48 reactions and 39 genes.
The model file names no subsystems; reactions are grouped by the subsystem or pathway that their identifiers have in BiGG, VMH, KEGG or MetaCyc, so a group may be only a fragment of its pathway.

1. inosine:phosphate alpha-D-ribosyltransferase, EC 2.4.2.1, 2.4.2.15
   Phosphate + Inosine ⇌ HYXN + Ribose 1-phosphate  (cytosol)
   Genes: BME96_RS09545 and deoD [BME96_RS12370]

2. IMP:diphosphate phospho-D-ribosyltransferase, EC 2.4.2.8
   PRPP + HYXN → PPi + H+ + IMP  (cytosol)
   Genes: hpt [BME96_RS00445]

3. IMP:L-aspartate ligase (GDP-forming), EC 6.3.4.4
   GTP + L-Aspartate + IMP → Phosphate + GDP + 2 H+ + Adenylosuccinate  (cytosol)
   Genes: BME96_RS18920

4. N6-(1,2-dicarboxyethyl)AMP AMP-lyase (fumarate-forming), EC 4.3.2.2
   Adenylosuccinate ⇌ AMP + Fumarate  (cytosol)
   Genes: purB [BME96_RS02780]

5. 1-(5'-Phosphoribosyl)-5-amino-4-(N-succinocarboxamide)-imidazole AMP-lyase, EC 4.3.2.2
   SAICAR ⇌ H+ + Fumarate + AICAR  (cytosol)
   Genes: purB [BME96_RS02780]

6. 10-Formyltetrahydrofolate:5'-phosphoribosyl-5-amino-4-imidazolecarboxamide formyltransferase, EC 2.1.2.3
   10-Formyltetrahydrofolate + AICAR ⇌ Tetrahydrofolate + FAICAR  (cytosol)
   Genes: purH [BME96_RS02820]

7. 10-Formyltetrahydrofolate:5'-phosphoribosylglycinamide formyltransferase, EC 2.1.2.2
   10-Formyltetrahydrofolate + GAR ⇌ H+ + Tetrahydrofolate + N-Formyl-GAR  (cytosol)
   Genes: purN [BME96_RS02815]

8. 5'-Phosphoribosylformylglycinamide:L-glutamine amido-ligase (ADP-forming), EC 6.3.5.3
   H2O + ATP + L-Glutamine + N-Formyl-GAR → ADP + Phosphate + L-Glutamate + H+ + 5'-Phosphoribosylformylglycinamidine  (cytosol)
   Genes: purQ [BME96_RS02795] and purL [BME96_RS02800] and purS [BME96_RS02790]

9. 2-(Formamido)-N1-(5-phosphoribosyl)acetamidine cyclo-ligase (ADP-forming), EC 6.3.3.1
   ATP + 5'-Phosphoribosylformylglycinamidine ⇌ ADP + Phosphate + H+ + AIR  (cytosol)
   Genes: purM [BME96_RS02810]

10. IMP 1,2-hydrolase (decyclizing), EC 2.1.2.3, 3.5.4.10
   H2O + IMP ⇌ FAICAR  (cytosol)
   Genes: purH [BME96_RS02820]

11. IMP:NAD+ oxidoreductase, EC 1.1.1.205
   H2O + NAD + IMP ⇌ NADH + H+ + XMP  (cytosol)
   Genes: cbpB [BME96_RS11665] and guaB [BME96_RS00055]

12. Xanthosine-5'-phosphate:ammonia ligase (AMP-forming), EC 6.3.4.1, 6.3.5.2
   ATP + NH3 + XMP → PPi + AMP + 3 H+ + GMP  (cytosol)

13. inosine-5'-phosphate:NADP+ oxidoreductase (aminating), EC 1.6.6.8, 1.7.1.7
   NADPH + 2 H+ + GMP → NADP + NH3 + IMP  (cytosol)
   Genes: guaC [BME96_RS14510]

14. ATP:GMP phosphotransferase, EC 2.7.4.8
   ATP + H+ + GMP ⇌ ADP + GDP  (cytosol)
   Genes: gmk [BME96_RS11140]

15. Inosine ribohydrolase, EC 3.2.2.1, 3.2.2.2, 3.2.2.8
   H2O + Inosine ⇌ D-Ribose + HYXN  (cytosol)
   Genes: BME96_RS15585 and BME96_RS13285 and rihC [BME96_RS18015]

16. Adenosine ribohydrolase, EC 3.2.2.1, 3.2.2.7, 3.2.2.8
   H2O + Adenosine ⇌ D-Ribose + Adenine  (cytosol)
   Genes: BME96_RS15585 and BME96_RS13285 and rihC [BME96_RS18015]

17. Xanthosine ribohydrolase, EC 3.2.2.1, 3.2.2.8
   H2O + Xanthosine ⇌ D-Ribose + XAN  (cytosol)
   Genes: BME96_RS15585 and BME96_RS13285 and rihC [BME96_RS18015]

18. Guanosine ribohydrolase, EC 3.2.2.1, 3.2.2.8
   H2O + Guanosine ⇌ D-Ribose + Guanine  (cytosol)
   Genes: BME96_RS15585 and BME96_RS13285 and rihC [BME96_RS18015]

19. guanosine:phosphate alpha-D-ribosyltransferase, EC 2.4.2.1, 2.4.2.15
   Phosphate + Guanosine ⇌ Guanine + Ribose 1-phosphate  (cytosol)
   Genes: BME96_RS09545 and deoD [BME96_RS12370]

20. GMP:diphosphate 5-phospho-alpha-D-ribosyltransferase, EC 2.4.2.22, 2.4.2.7, 2.4.2.8
   PRPP + Guanine → PPi + H+ + GMP  (cytosol)
   Genes: hpt [BME96_RS00445]

21. Deoxyguanosine:orthophosphate ribosyltransferase, EC 2.4.2.1, 2.4.2.4
   Phosphate + Deoxyguanosine ⇌ Guanine + deoxyribose-1-phosphate  (cytosol)
   Genes: BME96_RS09545 and deoD [BME96_RS12370]

22. Guanine aminohydrolase, EC 3.5.4.3
   H2O + H+ + Guanine → NH3 + XAN  (cytosol)
   Genes: guaD [BME96_RS15220]

23. XMP:pyrophosphate phosphoribosyltransferase, EC 2.4.2.22, 2.4.2.8
   PRPP + XAN → PPi + H+ + XMP  (cytosol)
   Genes: hpt [BME96_RS00445] or BME96_RS03905

24. Xanthosine:orthophosphate ribosyltransferase, EC 2.4.2.-, 2.4.2.1
   Phosphate + Xanthosine ⇌ XAN + Ribose 1-phosphate  (cytosol)
   Genes: BME96_RS09545 and deoD [BME96_RS12370]

25. Adenosine:phosphate alpha-D-ribosyltransferase, EC 2.4.2.1
   Phosphate + Adenosine ⇌ Adenine + Ribose 1-phosphate  (cytosol)
   Genes: BME96_RS09545 and deoD [BME96_RS12370]

26. Adenine aminohydrolase, EC 3.5.4.2
   H2O + H+ + Adenine → NH3 + HYXN  (cytosol)
   Genes: BME96_RS02830

27. Deoxyinosine:orthophosphate ribosyltransferase, EC 2.4.2.1, 2.4.2.4
   Phosphate + Deoxyinosine ⇌ HYXN + deoxyribose-1-phosphate  (cytosol)
   Genes: BME96_RS09545 and deoD [BME96_RS12370]

28. Deoxyadenosine:orthophosphate ribosyltransferase, EC 2.4.2.1
   Phosphate + Deoxyadenosine ⇌ Adenine + deoxyribose-1-phosphate  (cytosol)
   Genes: BME96_RS09545 and deoD [BME96_RS12370]

29. AMP:diphosphate phospho-D-ribosyltransferase, EC 2.4.2.7, 2.4.2.8
   PRPP + Adenine → PPi + AMP + H+  (cytosol)
   Genes: BME96_RS08320

30. ATP:AMP phosphotransferase, EC 2.7.4.3
   ATP + AMP + H+ ⇌ 2 ADP  (cytosol)
   Genes: BME96_RS00835

31. 1-(5-Phospho-D-ribosyl)-5-amino-4-imidazolecarboxylate carboxy-lyase, EC 4.1.1.21
   H+ + 5'-Phosphoribosyl-4-carboxy-5-aminoimidazole → CO2 + AIR  (cytosol)
   Genes: (purE [BME96_RS02770] and purK [BME96_RS02775]) or purK [BME96_RS02775] or purE [BME96_RS02770]

32. rxn04457
   5-Hydroxy-2-oxo-4-ureido-2,5-dihydro-1H-imidazole-5-carboxylate → CO2 + (R)-Allantoin  (cytosol)

33. ATP:deoxyguanosine 5'-phosphotransferase, EC 2.7.1.113
   ATP + Deoxyguanosine ⇌ ADP + H+ + dGMP  (cytosol)
   Genes: BME96_RS00125 and BME96_RS00120

34. ATP:(d)GMP phosphotransferase, EC 2.7.4.12, 2.7.4.8
   ATP + H+ + dGMP ⇌ ADP + dGDP  (cytosol)
   Genes: gmk [BME96_RS11140]

35. ATP:dGDP phosphotransferase, EC 2.7.4.6
   ATP + dGDP ⇌ ADP + dGTP  (cytosol)
   Genes: ndk [BME96_RS09830]

36. 5-phosphoribosylamine:diphosphate phospho-alpha-D-ribosyltransferase (glutamate-amidating), EC 2.4.2.14
   H2O + L-Glutamine + PRPP → PPi + L-Glutamate + H+ + 5-Phosphoribosylamine  (cytosol)
   Genes: purF [BME96_RS02805]

37. 5-Phospho-D-ribosylamine:glycine ligase (ADP-forming), EC 6.3.4.13
   ATP + Glycine + 5-Phosphoribosylamine → ADP + Phosphate + H+ + GAR  (cytosol)
   Genes: purD [BME96_RS02825]

38. ATP:GDP phosphotransferase, EC 2.7.4.6
   ATP + GDP ⇌ ADP + GTP  (cytosol)
   Genes: ndk [BME96_RS09830]

39. 1-(5-Phosphoribosyl)-5-amino-4-carboxyimidazole:L-aspartate ligase (ADP-forming), EC 6.3.2.6
   ATP + L-Aspartate + 5'-Phosphoribosyl-4-carboxy-5-aminoimidazole → ADP + Phosphate + H+ + SAICAR  (cytosol)
   Genes: purC [BME96_RS02785] and BME96_RS18040

40. ATP:IDP phosphotransferase, EC 2.7.4.6
   ATP + IDP ⇌ ADP + ITP  (cytosol)
   Genes: ndk [BME96_RS09830]

41. ADPribose ribophosphohydrolase, EC 3.6.1.-, 3.6.1.13, 3.6.1.21
   H2O + ADPribose → AMP + 2 H+ + ribose-5-phosphate  (cytosol)
   Genes: BME96_RS09510

42. ATP:deoxyadenosine 5'-phosphotransferase, EC 2.7.1.76
   ATP + Deoxyadenosine ⇌ ADP + H+ + dAMP  (cytosol)
   Genes: BME96_RS00125 and BME96_RS00120

43. ATP:dAMP phosphotransferase, EC 2.7.4.11, 2.7.4.3
   ATP + H+ + dAMP ⇌ ADP + dADP  (cytosol)
   Genes: BME96_RS00835

44. ATP:dADP phosphotransferase, EC 2.7.4.6
   ATP + dADP ⇌ ADP + dATP  (cytosol)
   Genes: ndk [BME96_RS09830]

45. 2'-Deoxyadenosine 5'-diphosphate:oxidized-thioredoxin 2'-oxidoreductase, EC 1.17.4.1
   ADP + trdrd → H2O + dADP + trdox  (cytosol)
   Genes: BME96_RS17630 or BME96_RS17640

46. ATP:GTP 3'-diphosphotransferase, EC 2.7.6.5
   ATP + GTP ⇌ AMP + 2 H+ + Guanosine 5'-triphosphate,3'-diphosphate  (cytosol)
   Genes: BME96_RS08325 or (BME96_RS04820 and BME96_RS00105)

47. ATP diphosphate-lyase (cyclizing; 3',5'-cyclic-AMP-forming), EC 4.6.1.1
   ATP → PPi + H+ + cAMP  (cytosol)
   Genes: BME96_RS04815 or BME96_RS04815

48. 2'-Deoxyguanosine 5'-diphosphate:oxidized-thioredoxin 2'-oxidoreductase, EC 1.17.4.1
   GDP + trdrd → H2O + dGDP + trdox  (cytosol)
   Genes: BME96_RS17630 or BME96_RS17640